AGORA2 Enterococcus raffinosus NBRC 100492: Cholesterol metabolism
Organism: Enterococcus raffinosus NBRC 100492
4 reactions and 5 genes.

reaction | equation | compartment | EC | gene rule | PMID
DMATT: Dimethylallyltranstransferase | Dimethylallyl diphosphate + Isopentenyl diphosphate → Geranyl diphosphate + Diphosphate | cytosol | 2.5.1.1 | unknown genes and ER1_RS03205 and unknown gene | -
GRTT: Geranyltranstransferase | Geranyl diphosphate + Isopentenyl diphosphate → Farnesyl diphosphate + Diphosphate | cytosol | 2.5.1.10 | ER1_RS03205 and unknown genes | -
FRTT: Farnesyltranstransferase | Farnesyl diphosphate + Isopentenyl diphosphate → 2-trans,6-trans,10-trans-geranylgeranyl diphosphate(3-) + Diphosphate | cytosol | 2.5.1.29 | (ER1_RS06860 or ER1_RS06770) or ER1_RS06775 | -
FT: Farnesyltranstransferase (Trans, Trans, Cis-Geranylgeranyl Diphosphate-Generating) | Farnesyl diphosphate + Isopentenyl diphosphate → Diphosphate + trans,trans,cis-Geranylgeranyl diphosphate | cytosol | 2.5.1.- | ER1_RS10610 | -